Pathway: Arginine and proline metabolism - Psychrobacter sp. SC65A.3
KEGG pathway psye00330
Organism: Psychrobacter sp. SC65A.3 (Prokaryotes > Bacteria > other Gammaproteobacteria > Psychrobacter)
The steps and any description are KEGG's general ones. This genome's genes are matched to them by orthology.
Only part of this genome's gene assignments is listed here.
Class: Metabolism > Amino acid metabolism

Proline degradation, proline => glutamate (module M00970, complete in this genome):
(1) L-Proline => (S)-1-Pyrroline-5-carboxylate. L-Proline + Quinone <=> (S)-1-Pyrroline-5-carboxylate + Hydroquinone (R01253, EC 1.5.5.2). Catalysed by RHH-type transcriptional regulator, proline utilization regulon repressor / proline dehydrogenase / delta 1-pyrroline-5-carboxylate dehydrogenase: putA (SC65A3_01432).
(2) (S)-1-Pyrroline-5-carboxylate <=> L-Glutamate 5-semialdehyde. L-Glutamate 5-semialdehyde <=> (S)-1-Pyrroline-5-carboxylate + H2O (R03314). Non-enzymatic.
(3) L-Glutamate 5-semialdehyde => L-Glutamate. L-Glutamate 5-semialdehyde + NADP+ + H2O <=> L-Glutamate + NADPH + H+ (R13148, EC 1.2.1.88). Catalysed by RHH-type transcriptional regulator, proline utilization regulon repressor / proline dehydrogenase / delta 1-pyrroline-5-carboxylate dehydrogenase: putA.

Further reactions:
- L-Glutamate 5-semialdehyde => L-Glutamate. L-Glutamate 5-semialdehyde + NAD+ + H2O <=> L-Glutamate + NADH + H+ (R00245, EC 1.2.1.88). Catalysed by RHH-type transcriptional regulator, proline utilization regulon repressor / proline dehydrogenase / delta 1-pyrroline-5-carboxylate dehydrogenase: putA.
- (S)-1-Pyrroline-5-carboxylate => L-Glutamate. (S)-1-Pyrroline-5-carboxylate + NAD+ + 2 H2O <=> L-Glutamate + NADH + H+ (R00707, EC 1.2.1.88). Catalysed by RHH-type transcriptional regulator, proline utilization regulon repressor / proline dehydrogenase / delta 1-pyrroline-5-carboxylate dehydrogenase: putA.
- L-4-Hydroxyglutamate semialdehyde => L-erythro-4-Hydroxyglutamate. L-erythro-4-Hydroxyglutamate + NADH + H+ <=> L-4-Hydroxyglutamate semialdehyde + NAD+ + H2O (R05051, EC 1.2.1.88). Catalysed by RHH-type transcriptional regulator, proline utilization regulon repressor / proline dehydrogenase / delta 1-pyrroline-5-carboxylate dehydrogenase: putA.
- L-1-Pyrroline-3-hydroxy-5-carboxylate => L-erythro-4-Hydroxyglutamate. L-1-Pyrroline-3-hydroxy-5-carboxylate + NAD+ + 2 H2O <=> L-erythro-4-Hydroxyglutamate + NADH + H+ (R04444, EC 1.2.1.88). Catalysed by RHH-type transcriptional regulator, proline utilization regulon repressor / proline dehydrogenase / delta 1-pyrroline-5-carboxylate dehydrogenase: putA.
- L-1-Pyrroline-3-hydroxy-5-carboxylate => L-erythro-4-Hydroxyglutamate. L-1-Pyrroline-3-hydroxy-5-carboxylate + NADP+ + 2 H2O <=> L-erythro-4-Hydroxyglutamate + NADPH + H+ (R04445, EC 1.2.1.88). Catalysed by RHH-type transcriptional regulator, proline utilization regulon repressor / proline dehydrogenase / delta 1-pyrroline-5-carboxylate dehydrogenase: putA.

Modules complete in this genome:
- Proline degradation, proline => glutamate (M00970)
